Cardiolipin Biosynthesis CL(22:6(4Z,7Z,10Z,13Z,16Z,19Z)/22:5(4Z,7Z,10Z,13Z,16Z)/22:5(7Z,10Z,13Z,16Z,19Z)/18:2(9Z,12Z)) (SMP0341428)

Organism: Mus musculus
Category: Metabolite Pathway / Metabolic

Description:
Cardiolipin (CL) is an important component of the inner mitochondrial membrane where it constitutes about 20% of the total lipid composition. It is essential for the optimal function of numerous enzymes that are involved in mitochondrial energy metabolism (Wikipedia). Cardiolipin biosynthesis occurs mainly in the mitochondria, but there also exists an alternative synthesis route for CDP-diacylglycerol that takes place in the endoplasmic reticulum. This second route may supplement this pathway. All membrane-localized enzymes are coloured dark green in the image. First, dihydroxyacetone phosphate (or glycerone phosphate) from glycolysis is used by the cytosolic enzyme glycerol-3-phosphate dehydrogenase [NAD(+)] to synthesize sn-glycerol 3-phosphate. Second, the mitochondrial outer membrane enzyme glycerol-3-phosphate acyltransferase esterifies an acyl-group to the sn-1 position of sn-glycerol 3-phosphate to form 1-acyl-sn-glycerol 3-phosphate (lysophosphatidic acid or LPA). Third, the enzyme 1-acyl-sn-glycerol-3-phosphate acyltransferase converts LPA into phosphatidic acid (PA or 1,2-diacyl-sn-glycerol 3-phosphate) by esterifying an acyl-group to the sn-2 position of the glycerol backbone. PA is then transferred to the inner mitochondrial membrane to continue cardiolipin synthesis. Fourth, magnesium-dependent phosphatidate cytidylyltransferase catalyzes the conversion of PA into CDP-diacylglycerol. Fifth, CDP-diacylglycerol--glycerol-3-phosphate 3-phosphatidyltransferase synthesizes phosphatidylglycerophosphate (PGP). Sixth, phosphatidylglycerophosphatase and protein-tyrosine phosphatase dephosphorylates PGP to form phosphatidylglycerol (PG). Last, cardiolipin synthase catalyzes the synthesis of cardiolipin by transferring a phosphatidyl group from a second CDP-diacylglycerol to PG. It requires a divalent metal cation cofactor.

References:
PMID 3027100, PMID 3755721, PMID 3015943, PMID 1721057, PMID 16682971, PMID 16141072